A KEGG organism pathway
Organism: Streptomyces angustmyceticus (Prokaryotes > Bacteria > Actinomycetota > Streptomyces)
Projected from a reference pathway through KEGG orthologs, so not all of it need apply to this organism.

[Reactions]
  2-Hydroxymuconate <=> gamma-Oxalocrotonate (R03966, EC 5.3.2.6). Catalysed by 4-oxalocrotonate tautomerase: K7396_00345, K7396_28175.
  2-Hydroxy-5-methyl-cis,cis-muconate <=> 2-Oxo-5-methyl-cis-muconate (R05389, EC 5.3.2.6). Catalysed by 4-oxalocrotonate tautomerase: K7396_00345, K7396_28175.
  trans-Cinnamate => cis-3-(3-Carboxyethenyl)-3,5-cyclohexadiene-1,2-diol. trans-Cinnamate + Oxygen + NADH + H+ <=> cis-3-(3-Carboxyethenyl)-3,5-cyclohexadiene-1,2-diol + NAD+ (R06783, EC 1.14.12.19). Catalysed by 3-phenylpropionate/trans-cinnamate dioxygenase ferredoxin reductase component: K7396_04425, K7396_24725, K7396_26400; 3-phenylpropionate/trans-cinnamate dioxygenase ferredoxin component: K7396_27325, K7396_31045, K7396_32040.
  5-Carboxymethyl-2-hydroxymuconate <=> 5-Carboxy-2-oxohept-3-enedioate (R04379, EC 5.3.3.10). Catalysed by 5-carboxymethyl-2-hydroxymuconate isomerase: K7396_35185.
  2-Oxo-2,3-dihydrofuran-5-acetate => 3-Oxoadipate. 2-Oxo-2,3-dihydrofuran-5-acetate + H2O <=> 3-Oxoadipate (R02991, EC 3.1.1.24). Catalysed by 3-oxoadipate enol-lactonase / 4-carboxymuconolactone decarboxylase: pcaC (K7396_07310).
  2-Carboxy-2,5-dihydro-5-oxofuran-2-acetate => 2-Oxo-2,3-dihydrofuran-5-acetate. 2-Carboxy-2,5-dihydro-5-oxofuran-2-acetate <=> 2-Oxo-2,3-dihydrofuran-5-acetate + CO2 (R03470, EC 4.1.1.44). Catalysed by 3-oxoadipate enol-lactonase / 4-carboxymuconolactone decarboxylase: pcaC.
  4-Hydroxybenzoate => 3,4-Dihydroxybenzoate. 4-Hydroxybenzoate + Oxygen + NADPH + H+ <=> 3,4-Dihydroxybenzoate + NADP+ + H2O (R01298, EC 1.14.13.2). Catalysed by p-hydroxybenzoate 3-monooxygenase: K7396_00645, K7396_30440.
  Phenol => 4-Hydroxybenzoate. 4-Hydroxybenzoate <=> Phenol + CO2 (R01238, EC 4.1.1.61). Catalysed by flavin prenyltransferase: K7396_19725, K7396_33260.
  Adipate semialdehyde => Adipate. Adipate semialdehyde + NADP+ + H2O <=> Adipate + NADPH + H+ (R05099, EC 1.2.1.4). Catalysed by NADP-dependent aldehyde dehydrogenase: K7396_27430.
  Phenylpropanoate => cis-3-(Carboxy-ethyl)-3,5-cyclo-hexadiene-1,2-diol. Phenylpropanoate + Oxygen + NADH + H+ <=> cis-3-(Carboxy-ethyl)-3,5-cyclo-hexadiene-1,2-diol + NAD+ (R06782, EC 1.14.12.19). Catalysed by 3-phenylpropionate/trans-cinnamate dioxygenase ferredoxin reductase component: K7396_04425, K7396_24725, K7396_26400; 3-phenylpropionate/trans-cinnamate dioxygenase ferredoxin component: K7396_27325, K7396_31045, K7396_32040.
  1-Hydroxymethylnaphthalene => 1-Naphthaldehyde. 1-Hydroxymethylnaphthalene + NAD+ <=> 1-Naphthaldehyde + NADH + H+ (R06917, EC 1.1.1.1). Catalysed by S-(hydroxymethyl)glutathione dehydrogenase / alcohol dehydrogenase: K7396_25440, K7396_28345; alcohol dehydrogenase, propanol-preferring: K7396_05400, K7396_32370.
  (2-Naphthyl)methanol => 2-Naphthaldehyde. (2-Naphthyl)methanol + NAD+ <=> 2-Naphthaldehyde + NADH + H+ (R06927, EC 1.1.1.1). Catalysed by S-(hydroxymethyl)glutathione dehydrogenase / alcohol dehydrogenase: K7396_25440, K7396_28345; alcohol dehydrogenase, propanol-preferring: K7396_05400, K7396_32370.

Name of this pathway: Degradation of aromatic compounds - Streptomyces angustmyceticus
KEGG pathway sanu01220
Class: Pathway map
